Lactobacillus plantarum strain Nizo2802 (Tjmoutinho/Lactobacillus): Naphthalene degradation
Organism: Lactiplantibacillus plantarum
7 reactions and 6 genes.
The model file names no subsystems; reactions are grouped by the subsystem or pathway that their identifiers have in BiGG, VMH, KEGG or MetaCyc, so a group may be only a fragment of its pathway.

1. rxn04723, EC 1.2.1.-
   H2O + NAD + 3-Methylsalicylaldehyde <-> NADH + 2 H+ + 3-Methylsalicylate  (cytosol)
   Genes: 1590_._214_._peg_._796

2. (2-naphthyl)methanol:NAD+ oxidoreductase, EC 1.1.1.1
   NAD + (2-Naphthyl)methanol <-> NADH + H+ + 2-Naphthaldehyde  (cytosol)
   Genes: 1590_._214_._peg_._1107 or 1590_._214_._peg_._1801 or 1590_._214_._peg_._2814 or 1590_._214_._peg_._3040 or 1590_._214_._peg_._684

3. rxn04737, EC 1.2.1.-
   H2O + NAD + 2-Naphthaldehyde <-> NADH + 2 H+ + 2-Naphthoic acid  (cytosol)
   Genes: 1590_._214_._peg_._796

4. salicylaldehyde:NAD+ oxidoreductase, EC 1.2.1.-, 1.2.1.65
   H2O + NAD + Salicylaldehyde <-> NADH + 2 H+ + SALC  (cytosol)
   Genes: 1590_._214_._peg_._796

5. 1-hydroxymethylnaphthalene:NAD+ oxidoreductase, EC 1.1.1.1
   NAD + 1-Naphthalenemethanol <-> NADH + H+ + 1-Naphthaldehyde  (cytosol)
   Genes: 1590_._214_._peg_._1107 or 1590_._214_._peg_._1801 or 1590_._214_._peg_._2814 or 1590_._214_._peg_._3040 or 1590_._214_._peg_._684

6. rxn04727, EC 1.2.1.-
   H2O + NAD + 1-Naphthaldehyde <-> NADH + 2 H+ + 1-Naphthoic acid  (cytosol)
   Genes: 1590_._214_._peg_._796

7. rxn04744, EC 1.2.1.-
   H2O + NAD + 4-Hydroxymethylsalicylaldehyde <-> NADH + 2 H+ + 4-Hydroxymethylsalicylate  (cytosol)
   Genes: 1590_._214_._peg_._796

Genes: 1590_._214_._peg_._796, 1590_._214_._peg_._1107, 1590_._214_._peg_._1801, 1590_._214_._peg_._2814, 1590_._214_._peg_._3040, 1590_._214_._peg_._684